Cofactor and Prosthetic Group Metabolism in an organism or community that the file does not name
Subsystem of SRR9206127.asm1 (Gibbons-Lab/2021_microbiome_course_data), a genome-scale metabolic model of an organism or community that the file does not name. It holds 16 reactions and 19 genes.
The model file names no subsystems; reactions are grouped by the subsystem or pathway that their identifiers have in BiGG, VMH, KEGG or MetaCyc, so a group may be only a fragment of its pathway.

reaction | equation | compartment | EC | gene rule | PMID
GTPCII_1: GTP cyclohydrolase II | GTP + 3 H2O => 2 5 Diamino 6 hydroxy 4 5 phosphoribosylamino pyrimidine + Formate + 2 H+ + Diphosphate | cytosol | - | k141_38_145 | -
GTPDPK_1: ATP:GTP 3'-diphosphotransferase | ATP + GTP => AMP + Guanosine 3'-diphosphate 5'-triphosphate + H+ | cytosol | 2.7.6.5 | k141_38_196 | -
NMNHYD_1: Nicotinamide ribonucleotide phosphohydrolase | H2O + NMN => Phosphate + N Ribosylnicotinamide | cytosol | - | k141_55_87 | -
PNP_1: Purine-nucleoside phosphorylase | Phosphate + N Ribosylnicotinamide <=> Nicotinamide + Alpha-D-Ribose 1-phosphate + H+ | cytosol | - | k141_38_23 | -
NP1_1: Nucleotide phosphatase | Nicotinate D-ribonucleoside + Phosphate <=> Nicotinate + Alpha-D-Ribose 1-phosphate + H+ | cytosol | - | k141_38_23 | -
PANTS_1: Pantothenate synthase | Beta-Alanine + ATP + (R)-Pantoate => AMP + (R)-Pantothenate + Diphosphate + H+ | cytosol | - | k141_60_57 | -
PPNCL2_1: Phosphopantothenate-cysteine ligase | D-4'-Phosphopantothenate + CTP + L-Cysteine => N-((R)-4-Phosphopantothenoyl)-L-cysteine + CMP + Diphosphate + H+ | cytosol | - | k141_55_38 | -
RBFSa_1: Riboflavin synthase | 4-(1-D-Ribitylamino)-5-aminouracil + 3,4-dihydroxy-2-butanone 4-phosphate => 6,7-Dimethyl-8-(1-D-ribityl)lumazine + 2 H2O + Phosphate | cytosol | - | k141_63_307 | -
SMIA1: Staphyloferrin A Mediated Iron Acquisition | Fe2+ + Staphyloferrin A <=> Iron bound extracellular staphyloferrin A | extracellular space | - | k141_55_77 | -
SMIB1: Staphyloferrin B Mediated Iron Acquisition | Fe2+ + Staphyloferrin B <=> Iron bound extracellular staphyloferrin B | extracellular space | - | k141_55_77 | -
SPODM_1: Superoxide dismutase | 2 Superoxide anion + 2 H+ => Hydrogen peroxide + O2 | cytosol | - | k141_17_7 | -
THIORDXi: Hydrogen peroxide reductase (thioredoxin) | Hydrogen peroxide + Reduced thioredoxin => 2 H2O + Oxidized thioredoxin | cytosol | 1.11.1.15, 1.11.1.16 | k141_38_153 or k141_38_36 or k141_63_121 or (k141_38_153 and k141_38_36) or (k141_38_193 and k141_38_36) or (k141_38_36 and k141_63_121) or (k141_59_197 and k141_63_121) or (k141_38_36 and k141_63_120 and k141_63_121) | -
TMDPK_1: Thiamine diphosphokinase | ATP + Thiamin => AMP + Thiamine diphosphate + H+ | cytosol | - | - | -
GCCa_1: Glycine-cleavage complex | GcvH N6-(lipoyl)lysine + Glycine + H+ => CO2 + S-Aminomethyldihydrolipoylprotein (gcvH) | cytosol | - | k141_55_28 and k141_63_342 | -
GCCb_1: Glycine cleavage complex | S-Aminomethyldihydrolipoylprotein (gcvH) + 5,6,7,8-Tetrahydrofolate => Dihydrolipolprotein (gcvH) + 5,10-Methylenetetrahydrofolate + Ammonium | cytosol | - | k141_1_175 and k141_55_28 | -
GCCc_1: Glycine-cleavage complex | Dihydrolipolprotein (gcvH) + NAD+ <=> GcvH N6-(lipoyl)lysine + H+ + NADH | cytosol | - | k141_38_172 and k141_55_28 | -

Genes: k141_55_28, k141_63_342, k141_1_175, k141_38_172, k141_38_145, k141_38_196, k141_55_87, k141_38_23, k141_60_57, k141_55_38, k141_63_307, k141_55_77, k141_17_7, k141_38_153, k141_38_36, k141_63_121, k141_38_193, k141_59_197, k141_63_120